AGORA2 Ruminococcaceae nov ERR1204059: genome-scale metabolic model of Ruminococcaceae nov ERR1204059 (version 2.01)
AGORA2 reconstructs the metabolism of human-associated microbes: drafts from KBase/ModelSEED refined with the DEMETER pipeline (Heinken et al. 2023, PMID 36658342).

The model has 951 reactions, 930 metabolites and 621 genes. Metabolites by compartment: cytosol 830, extracellular space 100.

Subsystems (reactions, genes):
- Glycerophospholipid metabolism: 135, 12
- Transport, extracellular: 111, 96
- Exchange/demand reaction: 109, 119
- Fatty acid synthesis: 96, 8
- Cell wall biosynthesis: 38, 20
- Nucleotide interconversion: 38, 24
- Vitamin B12 metabolism: 23, 12
- Valine, leucine, and isoleucine metabolism: 22, 15
- Glycolysis/gluconeogenesis: 21, 24
- Arginine and proline metabolism: 20, 27
- Peptide metabolism: 18, 4
- Pentose phosphate pathway: 16, 21
- Pyruvate metabolism: 15, 21
- Ubiquinone and other terpenoid-quinone biosynthesis: 14, 1
- Histidine metabolism: 14, 15
- Folate metabolism: 13, 13
- Pyrimidine catabolism: 13, 10
- Methionine and cysteine metabolism: 12, 12
- Glycine, serine, alanine, and threonine metabolism: 12, 19
- Pyrimidine synthesis: 12, 20
- Purine synthesis: 11, 11
- Terpenoid backbone biosynthesis: 11, 7
- NAD metabolism: 11, 8
- Aminosugar metabolism: 10, 11
- Phenylalanine metabolism: 10, 10
- Purine catabolism: 9, 8
- Tryptophan metabolism: 9, 8
- Fatty acid oxidation: 8, 4
- CoA synthesis: 8, 6
- Alanine and aspartate metabolism: 8, 17
- Vitamin B6 metabolism: 7, 5
- Thiamine metabolism: 7, 8
- Glutamate metabolism: 7, 9
- Lysine metabolism: 6, 5
- Starch and sucrose metabolism: 6, 3
- Citric acid cycle: 6, 6
- Glutathione metabolism: 4, 5
- Propanoate metabolism: 4, 5
- Urea cycle: 4, 5
- Reactions with no subsystem: 4, 13
- Cholesterol metabolism: 4, 4
- Vitamin B2 metabolism: 4, 3
- Beta-alanine metabolism: 3, 1
- Butanoate metabolism: 3, 7
- Pentose and glucuronate interconversions: 3, 9
- Galactose metabolism: 3, 3
- Glyoxylate and dicarboxylate metabolism: 3, 4
- Nucleotide salvage pathway: 3, 2
- Tyrosine metabolism: 3, 11
- Inositol phosphate metabolism: 3, 1
- Biotin metabolism: 2, 4
- Fructose and mannose metabolism: 2, 2
- Unassigned: 2, 5
- Carbon fixation pathways in prokaryotes: 1, 1
- Aminobenzoate degradation: 1, 1
- Heme synthesis: 1, 1
- Nucleotide sugar metabolism: 1, 1
- tRNA Charging: 1, 1
- Miscellaneous: 1, 0
- Squalene and cholesterol synthesis: 1, 0
- Oxidative phosphorylation: 1, 1
- Lipoate metabolism: 1, 1
- ROS detoxification: 1, 3
- Sulfur metabolism: 1, 4